# Quorum sensing - Brucella suis bv. 2 Bs143CITA
KEGG pathway bsui02024
Organism: Brucella suis bv. 2 Bs143CITA (Prokaryotes > Bacteria > Alphaproteobacteria > Brucella)
Genes are placed on KEGG's reference pathway by orthology. The organism may not use every step.
Class: Cellular Processes > Cellular community - prokaryotes

Genes:
* BSSP1_II0297: Glutamate decarboxylase [K01580; EC 4.1.1.15]
* BSSP1_I0690: 2-keto-3-deoxy-D-arabino-heptulosonate-7-phosphate synthase II [K01626; EC 2.5.1.54]
* BSSP1_I0306: Long-chain-fatty-acid--CoA ligase [K01897; EC 6.2.1.3]
* BSSP1_II0347: Branched-chain amino acid transport ATP-binding protein LivG [K01995]
* BSSP1_II0593: Branched-chain amino acid transport ATP-binding protein LivG [K01995]
* BSSP1_II0906: Branched-chain amino acid transport ATP-binding protein LivG [K01995]
* BSSP1_II1229: Branched-chain amino acid transport ATP-binding protein LivG [K01995]
* BSSP1_II1371: Branched-chain amino acid transport system permease protein LivM / Branched-chain amino acid transport atp-binding protein LivG [K01995]
* BSSP1_II1392: Branched-chain amino acid transport ATP-binding protein LivG [K01995]
* BSSP1_II1429: Branched-chain amino acid transport ATP-binding protein LivG [K01995]
* BSSP1_II0348: Branched-chain amino acid transport ATP-binding protein LivF [K01996]
* BSSP1_II0594: Branched-chain amino acid transport ATP-binding protein LivF [K01996]
* BSSP1_II0907: Branched-chain amino acid transport ATP-binding protein LivF [K01996]
* BSSP1_II1227: Branched-chain amino acid transport ATP-binding protein LivF [K01996]
* BSSP1_II1372: Branched-chain amino acid transport ATP-binding protein LivF [K01996]
* BSSP1_II1393: Branched-chain amino acid transport ATP-binding protein LivF [K01996]
* BSSP1_II1430: Branched-chain amino acid transport ATP-binding protein LivF [K01996]
* BSSP1_II0590: High-affinity branched-chain amino acid transport system permease protein LivH [K01997]
* BSSP1_II0908: High-affinity branched-chain amino acid transport system permease protein LivH [K01997]
* BSSP1_II1231: High-affinity branched-chain amino acid transport system permease protein LivH [K01997]
* BSSP1_II1370: High-affinity branched-chain amino acid transport system permease protein LivH [K01997]
* BSSP1_II1390: High-affinity branched-chain amino acid transport system permease protein LivH [K01997]
* BSSP1_II1427: High-affinity branched-chain amino acid transport system permease protein LivH [K01997]
* BSSP1_II0591: Branched-chain amino acid transport system permease protein LivM [K01998]
* BSSP1_II0909: Branched-chain amino acid transport system permease protein LivM [K01998]
* BSSP1_II1230: Branched-chain amino acid transport system permease protein LivM [K01998]
* BSSP1_II1391: Branched-chain amino acid transport system permease protein LivM [K01998]
* BSSP1_II1428: Branched-chain amino acid transport system permease protein LivM [K01998]
* BSSP1_I0007: ABC transporter, substrate-binding protein [K01999]
* BSSP1_I0400: Branched-chain amino acid ABC transporter, amino acid-binding protein [K01999]
* BSSP1_II0346: High-affinity leucine-specific transport system, periplasmic binding protein LivK [K01999]
* BSSP1_II0354: High-affinity leucine-specific transport system, periplasmic binding protein LivK [K01999]
* BSSP1_II0905: Branched-chain amino acid ABC transporter, periplasmic amino acid-binding protein [K01999]
* BSSP1_II1222: High-affinity leucine-specific transport system, periplasmic binding protein LivK [K01999]
* BSSP1_II1225: High-affinity leucine-specific transport system, periplasmic binding protein LivK [K01999]
* BSSP1_II1369: Branched-chain amino acid ABC transporter, periplasmic amino acid-binding protein, putative [K01999]
* BSSP1_II1389: Branched-chain amino acid ABC transporter, periplasmic amino acid-binding protein, putative [K01999]
* BSSP1_II1426: Leucine-, isoleucine-, valine-, threonine-, and alanine-binding protein [K01999]
* BSSP1_II0359: Oligopeptide transport ATP-binding protein OppD [K02031]
* gsiA (BSSP1_II0724): Oligopeptide transport ATP-binding protein OppD [K02031]
* BSSP1_II0965: Dipeptide transport ATP-binding protein DppD [K02031]
* BSSP1_II1034: ABC transporter ATP-binding protein [K02031]
* BSSP1_II1050: Oligopeptide transport ATP-binding protein OppD [K02031]
* BSSP1_II1057: Oligopeptide transport ATP-binding protein OppD [K02031]
* BSSP1_II0358: Oligopeptide transport ATP-binding protein OppF [K02032]
* BSSP1_II0723: Oligopeptide transport ATP-binding protein OppF [K02032]
* BSSP1_II0964: Dipeptide transport ATP-binding protein DppF [K02032]
* BSSP1_II1033: Oligopeptide transport ATP-binding protein OppF [K02032]
* dppF (BSSP1_II1051): Dipeptide transport ATP-binding protein DppF [K02032]
* BSSP1_II1058: Oligopeptide transport ATP-binding protein OppF [K02032]
* BSSP1_II0362: Oligopeptide transport system permease protein AppB [K02033]
* BSSP1_II0726: Oligopeptide transport system permease protein OppB [K02033]
* BSSP1_II0967: Dipeptide transport system permease protein DppB [K02033]
* BSSP1_II1036: Oligopeptide transport system permease protein OppB [K02033]
* BSSP1_II1048: Dipeptide transport system permease protein DppB [K02033]
* BSSP1_II1055: Oligopeptide transport system permease protein OppB [K02033]
* BSSP1_II0361: Oligopeptide transport system permease protein AppC [K02034]
* BSSP1_II0725: Oligopeptide transport system permease protein OppC [K02034]
* BSSP1_II0966: Dipeptide transport system permease protein DppC [K02034]
* BSSP1_II1035: Dipeptide transport system permease protein DppC [K02034]
* BSSP1_II1049: Dipeptide transport system permease protein DppC [K02034]
* BSSP1_II1056: Dipeptide transport system permease protein DppC [K02034]
* BSSP1_II0363: Oligopeptide-binding protein AppA [K02035]
* BSSP1_II0531: ABC transporter, periplasmic substrate-binding protein [K02035]
* BSSP1_II0727: Oligopeptide ABC transporter, periplasmic oligopeptide-binding protein OppA [K02035]
* BSSP1_II0968: Dipeptide-binding ABC transporter, periplasmic substrate-binding component [K02035]
* BSSP1_II1040: Dipeptide-binding ABC transporter, periplasmic substrate-binding component [K02035]
* BSSP1_II1047: Dipeptide transport periplasmic dipeptide-binding protein DppA [K02035]
* BSSP1_II1054: ABC transporter substrate-binding protein [K02035]
* BSSP1_II0077: Ferric iron ABC transporter, ATP-binding protein [K02052]
* BSSP1_II0287: Putrescine transport ATP-binding protein PotA [K02052]
* BSSP1_II0752: ABC transporter, ATP-binding protein [K02052]
* BSSP1_II0078: Thiamin ABC transporter, transmembrane component [K02053]
* BSSP1_II0289: Spermidine Putrescine ABC transporter permease component potC [K02053]
* BSSP1_II0749: ABC transporter, permease protein [K02053]
* BSSP1_II0079: ABC transporter permease protein [K02054]
* BSSP1_II0288: Spermidine Putrescine ABC transporter permease component PotB [K02054]
* BSSP1_II0750: ABC transporter, integral membrane protein [K02054]
* BSSP1_II0081: Ferric iron ABC transporter, iron-binding protein [K02055]
* BSSP1_II0286: ABC transporter, periplasmic spermidine putrescine-binding protein PotD [K02055]
* BSSP1_II0753: ABC transporter, periplasmic substrate-binding protein [K02055]
* secA (BSSP1_I1746): Protein export cytoplasm protein SecA ATPase RNA helicase [K03070; EC 7.4.2.8]
* secG (BSSP1_I0562): preprotein translocase subunit SecG [K03075]
* secY (BSSP1_I0484): preprotein translocase subunit SecY [K03076]
* ffh (BSSP1_II1266): Signal recognition particle, subunit Ffh SRP54 [K03106; EC 3.6.5.4]
* ftsY (BSSP1_I1735): fused signal recognition particle receptor [K03110]
* BSSP1_I1392: putative epimerase [K06998; EC 5.3.3.17]
* trbL (BSSP1_II0323): type IV secretion system protein TrbL [K07344]
* BSSP1_II1314: Zinc uptake regulation protein ZUR [K09823]
* BSSP1_II0487: Oligopeptide transport system permease protein OppB [K10823]
* ribD (BSSP1_I0940): Diaminohydroxyphosphoribosylaminopyrimidine deaminase / 5-amino-6-(5-phosphoribosylamino)uracil reductase [K11752; EC 3.5.4.26, 1.1.1.193]
* secD (BSSP1_I0371): Protein-export membrane protein SecD / Protein-export membrane protein SecF [K12257]
* BSSP1_II0490: Oligopeptide ABC transporter, periplasmic oligopeptide-binding protein OppA [K15580]
* BSSP1_II0491: Oligopeptide ABC transporter, periplasmic oligopeptide-binding protein OppA [K15580]
* BSSP1_II0489: Oligopeptide transport system permease protein OppB [K15581]
* BSSP1_II0488: Oligopeptide transport system permease protein OppC [K15582]
* BSSP1_II0300: putative glutamate/gamma-aminobutyrate antiporter [K20265]
* trbJ (BSSP1_II0324): type IV secretion system protein TrbJ [K20266]
